AGORA2 Salmonella enterica subsp enterica serovar Agona str SH11G1113: Purine synthesis
Organism: Salmonella enterica subsp enterica serovar Agona str SH11G1113
13 reactions and 13 genes.

- N6-(1,2-Dicarboxyethyl)-AMP <-> AMP + Fumarate in the cytosol. adenylsuccinate lyase (EC 4.3.2.2), encoded by (F434_RS26905 or WP_000423763.1) or (WP_000423763.1 or F434_RS26905).
- (S)-2-[5-Amino-1-(5-phospho-D-ribosyl)imidazole-4-carboxamido]succinate <-> 5-Amino-1-(5-Phospho-D-ribosyl)imidazole-4-carboxamide + Fumarate in the cytosol. adenylosuccinate lyase (EC 4.3.2.2), encoded by (F434_RS26905 or WP_000423763.1) or (WP_000423763.1 or F434_RS26905).
- 10-Formyltetrahydrofolate + 5-Amino-1-(5-Phospho-D-ribosyl)imidazole-4-carboxamide <-> 5-Formamido-1-(5-phospho-D-ribosyl)imidazole-4-carboxamide + 5,6,7,8-Tetrahydrofolate in the cytosol. Phosphoribosylaminoimidazolecarboxamide Formyltransferase (EC 2.1.2.3), encoded by 1263410.4.1417_12.peg.
- H2O + IMP <-> 5-Formamido-1-(5-phospho-D-ribosyl)imidazole-4-carboxamide in the cytosol. IMP Cyclohydrolase (EC 2.1.2.3, 3.5.4.10), encoded by 1263410.4.1417_12.peg.
- L-glutamine + H2O + 5-Phospho-alpha-D-ribose 1-diphosphate -> L-glutamate + Diphosphate + 5-Phospho-beta-D-ribosylamine in the cytosol. Glutamine Phosphoribosyldiphosphate Amidotransferase (EC 2.4.2.14), encoded by 1263410.4.270.peg.
- ATP + Glycine + 5-Phospho-beta-D-ribosylamine -> ADP + N1-(5-Phospho-D-ribosyl)glycinamide + H+ + phosphate in the cytosol. phosphoribosylglycinamide synthetase (EC 6.3.4.13), encoded by 1263410.4.1418.peg.
- 10-Formyltetrahydrofolate + N1-(5-Phospho-D-ribosyl)glycinamide -> N2-Formyl-N1-(5-phospho-D-ribosyl)glycinamide + H+ + 5,6,7,8-Tetrahydrofolate in the cytosol. phosphoribosylglycinamide formyltransferase, irreversible (EC 2.1.2.2), encoded by 1263410.4.4767_3.peg.
- ATP + N2-Formyl-N1-(5-phospho-D-ribosyl)glycinamide + L-glutamine + H2O -> ADP + 2-(Formamido)-N1-(5-phospho-D-ribosyl)acetamidine + L-glutamate + H+ + phosphate in the cytosol. Phosphoribosylformylglycinamidine Synthase (EC 6.3.5.3), encoded by 1263410.4.4840_5_6.peg or 1263410.4.4840_5_6.peg.
- ATP + 2-(Formamido)-N1-(5-phospho-D-ribosyl)acetamidine -> ADP + 5-amino-1-(5-phospho-D-ribosyl)imidazole + 2 H+ + phosphate in the cytosol. phosphoribosylaminoimidazole synthase (EC 6.3.3.1), encoded by 1263410.4.4766_8.peg.
- 5-amino-1-(5-phospho-D-ribosyl)imidazole + ATP + Bicarbonate -> 5-amino-1-(5-phospho-D-ribosyl)imidazole-4-carboxylate + ADP + H+ + phosphate in the cytosol. Phosphoribosylaminoimidazole carboxylase (EC 4.1.1.21), encoded by 1263410.4.793_15.peg.
- 5-amino-1-(5-phospho-D-ribosyl)imidazole-4-carboxylate + L-aspartate + ATP -> (S)-2-[5-Amino-1-(5-phospho-D-ribosyl)imidazole-4-carboxamido]succinate + ADP + H+ + phosphate in the cytosol. phosphoribosylaminoimidazolesuccinocarboxamide synthase (EC 6.3.2.6), encoded by 1263410.4.4750_10.peg.
- ATP + Formate + N1-(5-Phospho-D-ribosyl)glycinamide -> ADP + N2-Formyl-N1-(5-phospho-D-ribosyl)glycinamide + H+ + phosphate in the cytosol. GAR transformylase-T (EC 2.1.2.-), encoded by F434_RS41815 or WP_000173431.1.
- ATP + Inosine -> ADP + H+ + IMP in the cytosol. Insosine Kinase (EC 2.7.1.73), encoded by F434_RS28200.

Genes: F434_RS26905, WP_000423763.1, 1263410.4.1417_12.peg, 1263410.4.793_15.peg, 1263410.4.4767_3.peg, F434_RS41815, WP_000173431.1, 1263410.4.270.peg, F434_RS28200, 1263410.4.1418.peg, 1263410.4.4766_8.peg, 1263410.4.4750_10.peg, 1263410.4.4840_5_6.peg